Glycosphingolipid biosynthesis-lacto and neolacto series in Homo sapiens
Subsystem of blankName (saracardoso/Metabolic_Models), a genome-scale metabolic model of Homo sapiens. It holds 40 reactions and 25 genes.

1. MAR00859, EC 2.4.1.206
   LacCer pool + UDP-N-acetylglucosamine => H+ + lc3Cer + UDP  (cytosol)
   Genes: B3GNT5

2. MAR00860, EC 2.4.1.86
   lc3Cer + UDP-galactose => H+ + lc4Cer + UDP  (cytosol)
   Genes: B3GALT2 or B3GALT1 or B3GALT5 Closed in the default model.

3. MAR00864, EC 2.4.1.69
   GDP-L-fucose + lc4Cer => GDP + H+ + IV2Fuc-Lc4Cer  (cytosol)
   Genes: FUT1 or FUT2 Closed in the default model.

4. MAR00867, EC 2.4.1.40
   IV2Fuc-Lc4Cer + UDP-N-acetyl-D-galactosamine => H+ + type I A glycolipid + UDP  (cytosol)
   Genes: ABO Closed in the default model.

5. MAR00870, EC 2.4.1.65
   GDP-L-fucose + type I A glycolipid => fucacgalfucgalacglcgalgluside heparan sulfate + GDP + H+  (cytosol)
   Genes: FUT5 or FUT6 or FUT3 Closed in the default model.

6. MAR00868, EC 2.4.1.37
   IV2Fuc-Lc4Cer + UDP-galactose => H+ + type I B glycolipid + UDP  (cytosol)
   Genes: ABO Closed in the default model.

7. MAR00865, EC 2.4.1.87
   lc4Cer + UDP-galactose => G00038 + H+ + UDP  (cytosol)
   Genes: GBGT1 Closed in the default model.

8. MAR00866, EC 2.4.1.69
   G00038 + GDP-L-fucose => GDP + H+ + type I B glycolipid  (cytosol)
   Genes: FUT1 or FUT2 Closed in the default model.

9. MAR00875, EC 2.4.1.-
   lc3Cer + UDP-galactose => H+ + paragloboside + UDP  (cytosol)
   Genes: B4GALT1 or B4GALT2 or B4GALT4 or B4GALT3

10. MAR00876, EC 2.4.99.10
   CMP-N-acetylneuraminate + paragloboside => CMP + H+ + sialyl-3-paragloboside  (cytosol)
   Genes: ST3GAL6 Closed in the default model.

11. MAR00877, EC 2.4.99.8
   CMP-N-acetylneuraminate + sialyl-3-paragloboside => 3,8-LD1 + CMP + H+  (cytosol)
   Genes: ST8SIA1 Closed in the default model.

12. MAR00878, EC 2.4.1.152, 2.4.1.-
   GDP-L-fucose + sialyl-3-paragloboside => GDP + H+ + IV3NeuAc,III3Fuc-nLc4Cer  (cytosol)
   Genes: FUT9 or FUT7 or FUT4 Closed in the default model.

13. MAR00883, EC 2.4.1.69
   GDP-L-fucose + paragloboside => GDP + H+ + IV2Fuc-nLc4Cer  (cytosol)
   Genes: FUT1 or FUT2 Closed in the default model.

14. MAR00884, EC 2.4.1.40
   IV2Fuc-nLc4Cer + UDP-N-acetyl-D-galactosamine => H+ + type II A antigen + UDP  (cytosol)
   Genes: ABO Closed in the default model.

15. MAR00885, EC 2.4.1.-
   type II A antigen + UDP-galactose => G00057 + H+ + UDP  (cytosol) Closed in the default model.

16. MAR00886, EC 2.4.1.69
   G00057 + GDP-L-fucose => GDP + H+ + type III H glycolipid  (cytosol)
   Genes: FUT1 or FUT2 Closed in the default model.

17. MAR00887, EC 2.4.1.40
   type III H glycolipid + UDP-N-acetyl-D-galactosamine => H+ + type III A glycolipid + UDP  (cytosol)
   Genes: ABO Closed in the default model.

18. MAR00889, EC 2.4.1.149, 2.4.1.-
   paragloboside + UDP-N-acetylglucosamine => H+ + nLc5Cer + UDP  (cytosol)
   Genes: B3GNT2 or B4GAT1 or B3GNT4 or B3GNT3

19. MAR00890, EC 2.4.1.-
   nLc5Cer + UDP-galactose => H+ + nLc6Cer + UDP  (cytosol)
   Genes: B4GALT1 or B4GALT2 or B4GALT4 or B4GALT3

20. MAR00891, EC 2.4.1.149, 2.4.1.-
   nLc6Cer + UDP-N-acetylglucosamine => H+ + nLc7Cer + UDP  (cytosol)
   Genes: B3GNT2 or B4GAT1 or B3GNT4 or B3GNT3 Closed in the default model.

21. MAR00892, EC 2.4.1.-
   nLc7Cer + UDP-galactose => H+ + nLc8Cer + UDP  (cytosol)
   Genes: B3GNT3 Closed in the default model.

22. MAR00893, EC 2.4.1.152, 2.4.1.65, 2.4.1.-
   GDP-L-fucose + nLc8Cer => G00084 + GDP + H+  (cytosol)
   Genes: FUT5 or FUT6 or FUT3 or FUT9 or FUT4 Closed in the default model.

23. MAR00894, EC 2.4.1.152, 2.4.1.65, 2.4.1.-
   G00084 + GDP-L-fucose => G00085 + GDP + H+  (cytosol)
   Genes: FUT5 or FUT6 or FUT3 or FUT9 or FUT4 Closed in the default model.

24. MAR00895, EC 2.4.1.152, 2.4.1.65, 2.4.1.-
   G00085 + GDP-L-fucose => G00086 + GDP + H+  (cytosol)
   Genes: FUT5 or FUT6 or FUT3 or FUT9 or FUT4 Closed in the default model.

25. MAR00898, EC 2.4.1.69
   GDP-L-fucose + nLc6Cer => GDP + H+ + VI2Fuc-nLc6  (cytosol)
   Genes: FUT1 or FUT2

26. MAR00899, EC 2.4.1.152, 2.4.1.65, 2.4.1.-
   GDP-L-fucose + VI2Fuc-nLc6 => G00081 + GDP + H+  (cytosol)
   Genes: FUT5 or FUT6 or FUT3 or FUT9 or FUT4

27. MAR00900, EC 2.4.1.152, 2.4.1.65, 2.4.1.-
   G00081 + GDP-L-fucose => G00082 + GDP + H+  (cytosol)
   Genes: FUT5 or FUT6 or FUT3 or FUT9 or FUT4

28. MAR00901, EC 2.4.1.37
   UDP-galactose + VI2Fuc-nLc6 => G00083 + H+ + UDP  (cytosol)
   Genes: ABO Closed in the default model.

29. MAR00902, EC 2.4.1.40
   UDP-N-acetyl-D-galactosamine + VI2Fuc-nLc6 => G00072 + H+ + UDP  (cytosol)
   Genes: ABO Closed in the default model.

30. MAR00903, EC 2.4.1.-
   G00072 + UDP-galactose => G00073 + H+ + UDP  (cytosol) Closed in the default model.

31. MAR00904, EC 2.4.1.69
   G00073 + GDP-L-fucose => G00074 + GDP + H+  (cytosol)
   Genes: FUT1 or FUT2 Closed in the default model.

32. MAR00905, EC 2.4.1.40
   G00074 + UDP-N-acetyl-D-galactosamine => H+ + type IIIAb + UDP  (cytosol)
   Genes: ABO Closed in the default model.

33. MAR00906, EC 2.4.1.150
   nLc6Cer + UDP-N-acetylglucosamine => G00077 + H+ + UDP  (cytosol)
   Genes: GCNT2 Closed in the default model.

34. MAR00907, EC 2.4.1.-
   G00077 + UDP-galactose => H+ + iso-nLc8Cer + UDP  (cytosol) Closed in the default model.

35. MAR00908, EC 2.4.1.69
   GDP-L-fucose + iso-nLc8Cer => GDP + H+ + monofucosyllactoisooctaosylceramide  (cytosol)
   Genes: FUT1 or FUT2 Closed in the default model.

36. MAR00909, EC 2.4.1.69
   GDP-L-fucose + monofucosyllactoisooctaosylceramide => G00079 + GDP + H+  (cytosol)
   Genes: FUT1 or FUT2 Closed in the default model.

37. MAR00910, EC 2.4.99.10
   CMP-N-acetylneuraminate + nLc6Cer => CMP + H+ + VI3NeuAc-nLc6Cer  (cytosol)
   Genes: ST3GAL6 Closed in the default model.

38. MAR00911, EC 2.4.1.152, 2.4.1.65, 2.4.1.-
   GDP-L-fucose + nLc6Cer => GDP + H+ + III3Fuc-nLc6Cer  (cytosol)
   Genes: FUT5 or FUT6 or FUT3 or FUT9 or FUT4 Closed in the default model.

39. MAR00873, EC 2.4.1.65
   G00040 + GDP + H+ => GDP-L-fucose + type I B glycolipid  (cytosol)
   Genes: FUT5 or FUT6 or FUT3 Closed in the default model.

40. MAR00912, EC 2.4.1.23
   sphingosine + UDP-galactose => H+ + psychosine + UDP  (cytosol) Closed in the default model.